Pathway: Glycerophospholipid metabolism - Salmonella enterica subsp. enterica serovar Typhimurium 14028S
KEGG pathway seo00564
Organism: Salmonella enterica subsp. enterica serovar Typhimurium 14028S (Prokaryotes > Bacteria > Enterobacteria > Salmonella)
Projected from a reference pathway through KEGG orthologs, so not all of it need apply to this organism.
Class: Metabolism > Lipid metabolism

Phosphatidylethanolamine (PE) biosynthesis, PA => PS => PE (module M00093, complete in this genome):
1) Phosphatidate => CDP-diacylglycerol. CTP + Phosphatidate <=> Diphosphate + CDP-diacylglycerol (R01799, EC 2.7.7.41). Catalysed by phosphatidate cytidylyltransferase: cdsA (STM14_0264).
2) CDP-diacylglycerol => Phosphatidylserine. CDP-diacylglycerol + L-Serine <=> CMP + Phosphatidylserine (R01800, EC 2.7.8.8). Catalysed by CDP-diacylglycerol---serine O-phosphatidyltransferase: pssA (STM14_3250).
3) Phosphatidylserine => Phosphatidylethanolamine. Phosphatidylserine <=> Phosphatidylethanolamine + CO2 (R02055, EC 4.1.1.65). Catalysed by phosphatidylserine decarboxylase: psd (STM14_5229).

Further reactions:
- 1,2-Diacyl-sn-glycerol => Phosphatidate. ATP + 1,2-Diacyl-sn-glycerol <=> ADP + Phosphatidate (R02240, EC 2.7.1.107). Catalysed by diacylglycerol kinase (ATP): dgkA (STM14_5093).
- Phosphatidylcholine => 1-Acyl-sn-glycero-3-phosphocholine. Phosphatidylcholine + H2O <=> 1-Acyl-sn-glycero-3-phosphocholine + Fatty acid (R01315, EC 3.1.1.4). Catalysed by phospholipase A1/A2: pldA (STM14_4760).
- Phosphatidylcholine => 2-Acyl-sn-glycero-3-phosphocholine. Phosphatidylcholine + H2O <=> 2-Acyl-sn-glycero-3-phosphocholine + Fatty acid (R01316, EC 3.1.1.32). Catalysed by phospholipase A1/A2: pldA.
- sn-Glycero-3-phosphocholine => sn-Glycerol 3-phosphate + Choline. sn-Glycero-3-phosphocholine + H2O <=> Choline + sn-Glycerol 3-phosphate (R01030, EC 3.1.4.46). Catalysed by glycerophosphoryl diester phosphodiesterase: glpQ (STM14_2817), ugpQ (STM14_4279).
- sn-Glycerol 3-phosphate <=> Glycerone phosphate. sn-Glycerol 3-phosphate + NAD+ <=> Glycerone phosphate + NADH + H+ (R00842, EC 1.1.1.94). Catalysed by glycerol-3-phosphate dehydrogenase (NAD(P)+): gpsA (STM14_4460).
- 1-Acyl-sn-glycerol 3-phosphate => Phosphatidate. Phosphatidate + CoA <=> 1-Acyl-sn-glycerol 3-phosphate + Acyl-CoA (R02241, EC 2.3.1.51). Catalysed by 1-acyl-sn-glycerol-3-phosphate acyltransferase: plsC (STM14_3845).
- sn-Glycerol 3-phosphate <=> Glycerone phosphate. sn-Glycerol 3-phosphate + NADP+ <=> Glycerone phosphate + NADPH + H+ (R00844, EC 1.1.1.94). Catalysed by glycerol-3-phosphate dehydrogenase (NAD(P)+): gpsA.
- sn-Glycerol 3-phosphate <=> Glycerone phosphate. sn-Glycerol 3-phosphate + FAD <=> Glycerone phosphate + FADH2 (R00848, EC 1.1.5.3). Catalysed by glycerol-3-phosphate dehydrogenase: glpA (STM14_2819), glpD (STM14_4246); glycerol-3-phosphate dehydrogenase subunit B: glpB (STM14_2820); glycerol-3-phosphate dehydrogenase subunit C: glpC (STM14_2821).
- sn-Glycerol 3-phosphate => 1-Acyl-sn-glycerol 3-phosphate. sn-Glycerol 3-phosphate + Acyl-CoA <=> 1-Acyl-sn-glycerol 3-phosphate + CoA (R00851, EC 2.3.1.15). Catalysed by glycerol-3-phosphate O-acyltransferase: plsB (STM14_5092).
- sn-Glycerol 3-phosphate => 1-Acyl-sn-glycerol 3-phosphate. Acyl phosphate + sn-Glycerol 3-phosphate <=> 1-Acyl-sn-glycerol 3-phosphate + Orthophosphate (R12241, EC 2.3.1.275). Catalysed by acyl phosphate:glycerol-3-phosphate acyltransferase: ygiH (STM14_3883).
- Phosphatidylserine => 2-Acyl-sn-glycero-3-phosphoserine. Phosphatidylserine + H2O <=> 2-Acyl-sn-glycero-3-phosphoserine + Fatty acid (R04034, EC 3.1.1.32). Catalysed by phospholipase A1/A2: pldA.
- Ethanolamine <=> Acetaldehyde. Ethanolamine <=> Acetaldehyde + Ammonia (R00749, EC 4.3.1.7). Catalysed by ethanolamine ammonia-lyase large subunit: eutB (STM14_3016); ethanolamine ammonia-lyase small subunit: eutC (STM14_3015); ethanolamine utilization protein EutA: eutA (STM14_3017).
- Phosphatidylethanolamine => 1-Acyl-sn-glycero-3-phosphoethanolamine. Phosphatidylethanolamine + H2O <=> 1-Acyl-sn-glycero-3-phosphoethanolamine + Fatty acid (R02053, EC 3.1.1.4). Catalysed by phospholipase A1/A2: pldA.
- sn-Glycero-3-phosphoethanolamine => Ethanolamine + sn-Glycerol 3-phosphate. sn-Glycero-3-phosphoethanolamine + H2O <=> Ethanolamine + sn-Glycerol 3-phosphate (R01470, EC 3.1.4.46). Catalysed by glycerophosphoryl diester phosphodiesterase: glpQ, ugpQ.
- Phosphatidylethanolamine => 2-Acyl-sn-glycero-3-phosphoethanolamine. Phosphatidylethanolamine + H2O <=> 2-Acyl-sn-glycero-3-phosphoethanolamine + Fatty acid (R02054, EC 3.1.1.32). Catalysed by phospholipase A1/A2: pldA.
- 2-Acyl-sn-glycero-3-phosphoethanolamine => Phosphatidylethanolamine. Acyl-[acyl-carrier protein] + 2-Acyl-sn-glycero-3-phosphoethanolamine <=> Acyl-carrier protein + Phosphatidylethanolamine (R04864, EC 2.3.1.40). Catalysed by acyl-[acyl-carrier-protein]-phospholipid O-acyltransferase / long-chain-fatty-acid--[acyl-carrier-protein] ligase: aas (STM14_3634).
- CDP-diacylglycerol => Phosphatidate. CDP-diacylglycerol + H2O <=> CMP + Phosphatidate (R01797, EC 3.6.1.26). Catalysed by CDP-diacylglycerol pyrophosphatase: ushB (STM14_4888).
- CDP-diacylglycerol => Phosphatidylglycerophosphate. CDP-diacylglycerol + sn-Glycerol 3-phosphate <=> CMP + Phosphatidylglycerophosphate (R01801, EC 2.7.8.5). Catalysed by CDP-diacylglycerol---glycerol-3-phosphate 3-phosphatidyltransferase: pgsA (STM14_2363).
- Phosphatidylglycerophosphate => Phosphatidylglycerol. Phosphatidylglycerophosphate + H2O <=> Phosphatidylglycerol + Orthophosphate (R02029, EC 3.1.3.27). Catalysed by phosphatidylglycerophosphatase A: pgpA (STM14_0497); phosphatidylglycerophosphatase B: pgpB (STM14_2068); phosphatidylglycerophosphatase C: yfhB (STM14_3149).
- Phosphatidylglycerol => Cardiolipin. 2 Phosphatidylglycerol <=> Cardiolipin + Glycerol (R07390, EC 2.7.8.-). Catalysed by cardiolipin synthase A/B: cls (STM14_2103), ybhO (STM14_942).
- Phosphatidylglycerol => Cardiolipin. Phosphatidylglycerol + Phosphatidylethanolamine <=> Cardiolipin + Ethanolamine (R11062, EC 2.7.8.-). Catalysed by cardiolipin synthase C: ymdC (STM14_1314).

Other genes on the map:
- pldB (STM14_4764): lysophospholipase L2 [K01048; EC 3.1.1.5]

Compounds on the reference map, across all species:
Acyl-CoA; L-Serine; Acetaldehyde; sn-Glycerol 3-phosphate; Glycerone phosphate; Choline; Phosphatidylcholine; Ethanolamine; CDP-diacylglycerol; CDP-choline; Phosphatidylglycerol; Ethanolamine phosphate; Phosphatidylethanolamine; Phosphatidate; CDP-glycerol; CDP-ethanolamine; Choline phosphate; sn-Glycerol 1-phosphate; 1,2-Diacyl-sn-glycerol; sn-Glycero-3-phosphocholine; 1-Acyl-sn-glycerol 3-phosphate; 1-Phosphatidyl-D-myo-inositol; N-Methylethanolamine phosphate; sn-Glycero-3-phosphoethanolamine; Phosphatidyl-N-methylethanolamine; Acetylcholine; Phosphatidylserine; Acylglycerone phosphate; 1-Acylglycerophosphoinositol; L-Serine-phosphoethanolamine; Phosphatidylglycerophosphate; 2-Acyl-sn-glycerol 3-phosphate; 1-Acyl-sn-glycero-3-phosphocholine; 2-Acyl-sn-glycero-3-phosphocholine; Phosphatidyl-N-dimethylethanolamine; 1-Acyl-sn-glycero-3-phosphoethanolamine; 3-(O-Geranylgeranyl)-sn-glycerol 1-phosphate; 2,3-Bis-(O-geranylgeranyl)-sn-glycerol 1-phosphate; 2-Acyl-sn-glycero-3-phosphoethanolamine; 2-Acyl-sn-glycero-3-phosphoserine; Aminoacyl-phosphatidylglycerol; Cardiolipin; Triethanolamine; Diethanolamine; Phosphodimethylethanolamine; CDP-2,3-bis-(O-geranylgeranyl)-sn-glycerol; 1-Acyl-sn-glycero-3-phosphoserine; 1-Acyl-sn-glycero-3-phosphoglycerol; Monolysocardiolipin; Diacylglycerylhomoserine; Diacylglyceryl-N,N,N-trimethylhomoserine; 2,3-Bis-(O-geranylgeranyl)-sn-glycero-1-phospho-L-serine; 2,3-Bis-(O-phytanyl)-sn-glycerol 1-phosphate; Heptaprenylglyceryl phosphate; Heptaprenylglycerol; Diacetylheptaprenylglycerol

Modules complete in this genome:
- Phosphatidylethanolamine (PE) biosynthesis, PA => PS => PE (M00093)

Related pathways:
- Glycolysis / Gluconeogenesis; Glycine, serine and threonine metabolism; Glycerolipid metabolism; Inositol phosphate metabolism; Ether lipid metabolism; Pyruvate metabolism
